One subsystem of 762967.3 (emmamglass/ProbioticsAndWomensHealth), a genome-scale metabolic model of Sutterella parvirubra YIT 11816: 4 reactions and 11 genes.
The model file names no subsystems; reactions are grouped by the subsystem or pathway that their identifiers have in BiGG, VMH, KEGG or MetaCyc, so a group may be only a fragment of its pathway.
Gene identifiers with a prefix, such as bju:BJ6T_83700, appear to be sequence matches in KEGG and can belong to other species.

- Selenate + ATP <-> PPi + Adenylylselenate in the cytosol. ATP:selenate adenylyltransferase (EC 2.7.7.4), encoded by bju:BJ6T_83700 or reb:XU06_00650 or brk:CWS35_01960 or nja:NSJP_1464 or rpt:Rpal_0824.
- 5-Methyltetrahydropteroyltri-L-glutamate + Selenohomocysteine <-> Tetrahydropteroyltri-L-glutamate + Selenomethionine in the cytosol. 5-methyltetrahydropteroyltri-L-glutamate:L-selenohomocysteine Se-methyltransferase (EC 2.1.1.13, 2.1.1.14), encoded by daa:AKL17_2636 or sutt:SUTMEG_09440.
- Selenite + 3 NADPH + 4 H+ <-> Selenide + 3 H2O + 3 NADP in the cytosol. Hydrogen selenide:NADP+ oxidoreductase (EC 1.8.1.-, 1.8.1.9), encoded by rop:ROP_71870 or kol:Kole_0306 or chy:CHY_0560 or sutk:FG381_06930.
- Methylselenic acid + 2 NADPH + 3 H+ <-> Methaneselenol + 2 H2O + 2 NADP in the cytosol. methaneselenol:NADP+ oxidoreductase (EC 1.8.1.9), encoded by rop:ROP_71870 or kol:Kole_0306 or chy:CHY_0560 or sutk:FG381_06930.

Genes: bju:BJ6T_83700, reb:XU06_00650, brk:CWS35_01960, nja:NSJP_1464, rpt:Rpal_0824, daa:AKL17_2636, sutt:SUTMEG_09440, rop:ROP_71870, kol:Kole_0306, chy:CHY_0560, sutk:FG381_06930

Subsystem: Selenocompound metabolism